SRR9205890.asm1 (Gibbons-Lab/2021_microbiome_course_data): Alginate biosynthesis
Organism: an organism or community that the file does not name
4 reactions and 2 genes.
The model file names no subsystems; reactions are grouped by the subsystem or pathway that their identifiers have in BiGG, VMH, KEGG or MetaCyc, so a group may be only a fragment of its pathway.

1. GDP mannose 6 dehydrogenase (GDPMANNDH)
   GDP-D-mannose + H2O + 2 NAD+ => GDP D mannuronate + 3 H+ + 2 NADH  (cytosol)
   Genes: k141_10_324

2. Prealginate biosynthesis from KT2440 (PALGSKT)
   5 GDP D mannuronate [cytosol] + H2O [cytosol] => 5 GDP [cytosol] + 5 H+ [periplasm] + Prealginate KT2440 beta 1 4 linked copolymers of beta D mannuronic acid 5 units [periplasm]

3. O Acetylation of Alginate  5 units   acetyl coa dependent (ALGAC5)
   5 Acetyl-CoA [cytosol] + Prealginate KT2440 beta 1 4 linked copolymers of beta D mannuronic acid 5 units [periplasm] => Alginate 5 units of D mannuronate completelly acetylated [periplasm] + 5 CoA [cytosol]
   Genes: k141_15_133

4. Alginate secretion  AlgE dependent (ALGSex6)
   Alginate 5 units of D mannuronate completelly acetylated [periplasm] => Alginate 5 units of D mannuronate completelly acetylated [extracellular space]